JB_bin_12_pep (JianfengLiu1/Biohydrogen_GEMs_iMeta): Purine and Pyrimidine Biosynthesis
Organism: an organism or community that the file does not name
16 reactions and 6 genes.
The model file names no subsystems; reactions are grouped by the subsystem or pathway that their identifiers have in BiGG, VMH, KEGG or MetaCyc, so a group may be only a fragment of its pathway.

1. Aminoimidazole riboside kinase (AIRSK)
   Aminoimidazole-riboside + ATP -> ADP + 5-amino-1-(5-phospho-D-ribosyl)imidazole + 3 H+  (cytosol)

2. Aspartate carbamoyltransferase (ASPCT), EC 2.1.3.2
   L-Aspartate + Carbamoyl phosphate -> N-Carbamoyl-L-aspartate + H+ + Phosphate  (cytosol)

3. Dihydroorotase (DHORTS), EC 3.5.2.3
   (S)-Dihydroorotate + H2O <-> N-Carbamoyl-L-aspartate + H+  (cytosol)

4. Dihydoorotic acid dehydrogenase  irreversible (DHORDi), EC 1.3.99.11
   (S)-Dihydroorotate + O2 -> Hydrogen peroxide + Orotate  (cytosol)
   Genes: JB_bin_12_GM001053

5. Orotate phosphoribosyltransferase (ORPT), EC 2.4.2.10
   Orotidine 5'-phosphate + Diphosphate <-> Orotate + 5-Phospho-alpha-D-ribose 1-diphosphate  (cytosol)
   Genes: JB_bin_12_GM001132

6. Orotidine-5'-phosphate decarboxylase (OMPDC), EC 4.1.1.23
   H+ + Orotidine 5'-phosphate -> CO2 + UMP  (cytosol)
   Genes: JB_bin_12_GM001131

7. Phosphoribosylaminoimidazolesuccinocarboxamide synthase (PRASCSi), EC 6.3.2.6
   5-amino-1-(5-phospho-D-ribosyl)imidazole-4-carboxylate + L-Aspartate + ATP -> (S)-2-[5-Amino-1-(5-phospho-D-ribosyl)imidazole-4-carboxamido]succinate + ADP + H+ + Phosphate  (cytosol)

8. Adenylosuccinate lyase (ADSL2r), EC 4.3.2.2
   (S)-2-[5-Amino-1-(5-phospho-D-ribosyl)imidazole-4-carboxamido]succinate <-> 5-Amino-1-(5-Phospho-D-ribosyl)imidazole-4-carboxamide + Fumarate  (cytosol)

9. Phosphoribosylaminoimidazolecarboxamide formyltransferase (AICART), EC 2.1.2.3
   10-Formyltetrahydrofolate + 5-Amino-1-(5-Phospho-D-ribosyl)imidazole-4-carboxamide <-> 5-Formamido-1-(5-phospho-D-ribosyl)imidazole-4-carboxamide + 5,6,7,8-Tetrahydrofolate  (cytosol)

10. IMP cyclohydrolase (IMPC), EC 2.1.2.3, 3.5.4.10
   H2O + IMP <-> 5-Formamido-1-(5-phospho-D-ribosyl)imidazole-4-carboxamide  (cytosol)

11. Adenylsuccinate lyase (ADSL1r), EC 4.3.2.2
   N6-(1,2-Dicarboxyethyl)-AMP <-> AMP + Fumarate  (cytosol)

12. Adenylosuccinate synthase (ADSS), EC 6.3.4.4
   L-Aspartate + GTP + IMP -> N6-(1,2-Dicarboxyethyl)-AMP + GDP + 2 H+ + Phosphate  (cytosol)
   Genes: JB_bin_12_GM000802

13. Guanylate kinase  GMPdATP (GK2), EC 2.7.4.8
   DATP + GMP <-> DADP + GDP  (cytosol)
   Genes: JB_bin_12_GM001363

14. GMP reductase (GMPR), EC 1.7.1.7
   GMP + 2 H+ + NADPH -> IMP + NADP+ + Ammonium  (cytosol)
   Genes: JB_bin_12_GM000068

15. IMP dehydrogenase (IMPD), EC 1.1.1.205
   H2O + IMP + NAD+ -> H+ + NADH + Xanthosine 5'-phosphate  (cytosol)

16. GMP synthase (GMPS2), EC 6.3.5.2
   ATP + L-Glutamine + H2O + Xanthosine 5'-phosphate -> AMP + L-Glutamate + GMP + 2 H+ + Diphosphate  (cytosol)